PSTv4 (gregmedlock/psy_recon): Amino sugar and nucleotide sugar metabolism
Organism: an organism or community that the file does not name
7 reactions and 6 genes.
The model file names no subsystems; reactions are grouped by the subsystem or pathway that their identifiers have in BiGG, VMH, KEGG or MetaCyc, so a group may be only a fragment of its pathway.

1. UDP-N-acetylmuramate:NADP+ oxidoreductase (rxn02285_c), EC 1.1.1.158, 1.3.1.98
   NADP + UDP-MurNAc ⇌ UDP-N-acetylglucosamine enolpyruvate + NADPH + H+  (cytosol)
   Genes: PSPTO_3842

2. Phosphoenolpyruvate:UDP-N-acetyl-D-glucosamine 1-carboxyvinyl-transferase (rxn00461_c), EC 2.5.1.7
   UDP-N-acetylglucosamine + Phosphoenolpyruvate ⇌ Phosphate + UDP-N-acetylglucosamine enolpyruvate  (cytosol)
   Genes: PSPTO_4441

3. Acetyl-CoA:D-glucosamine-1-phosphate N-acetyltransferase (rxn03638_c), EC 2.3.1.157
   D-Glucosamine1-phosphate + Acetyl-CoA → N-Acetyl-D-glucosamine1-phosphate + CoA + H+  (cytosol)
   Genes: PSPTO_5597

4. UTP:N-acetyl-alpha-D-glucosamine-1-phosphate uridylyltransferase (rxn00293_c), EC 2.7.7.23
   UTP + N-Acetyl-D-glucosamine1-phosphate ⇌ PPi + UDP-N-acetylglucosamine  (cytosol)
   Genes: PSPTO_5597

5. UDP-N-acetyl-D-glucosamine 4-epimerase (rxn00295_c), EC 5.1.3.2, 5.1.3.7
   UDP-N-acetylglucosamine ⇌ UDP-N-acetyl-D-galactosamine  (cytosol)
   Genes: PSPTO_1756

6. UDP-N-acetyl-D-glucosamine 2-epimerase (rxn00297_c), EC 5.1.3.14
   UDP-N-acetylglucosamine ⇌ UDP-N-acetyl-D-mannosamine  (cytosol)
   Genes: PSPTO_1196

7. D-Glucosamine 1-phosphate 1,6-phosphomutase (rxn01485_c), EC 5.4.2.10
   D-Glucosamine1-phosphate ⇌ D-Glucosamine phosphate  (cytosol)
   Genes: PSPTO_4495

Genes: PSPTO_1756, PSPTO_1196, PSPTO_3842, PSPTO_4441, PSPTO_5597, PSPTO_4495